# Aminoacyl-tRNA biosynthesis - Labrenzia sp. PHM005
KEGG pathway labp00970
Organism: Labrenzia sp. PHM005 (Prokaryotes > Bacteria > Alphaproteobacteria > Labrenzia)
Derived from the reference map by orthology, which does not show that the pathway is active here.
Class: Genetic Information Processing > Translation

Reactions:
L-Tyrosine => L-Tyrosyl-tRNA(Tyr). ATP + L-Tyrosine + tRNA(Tyr) <=> AMP + Diphosphate + L-Tyrosyl-tRNA(Tyr) (R02918, EC 6.1.1.1). Catalysed by tyrosyl-tRNA synthetase: FJ695_26365, FJ695_15865.
L-Alanine => L-Alanyl-tRNA. ATP + L-Alanine + tRNA(Ala) <=> AMP + Diphosphate + L-Alanyl-tRNA (R03038, EC 6.1.1.7). Catalysed by alanyl-tRNA synthetase: alaS (FJ695_13730).
L-Arginine => L-Arginyl-tRNA(Arg). ATP + L-Arginine + tRNA(Arg) <=> AMP + Diphosphate + L-Arginyl-tRNA(Arg) (R03646, EC 6.1.1.19). Catalysed by arginyl-tRNA synthetase: FJ695_17735.
L-Asparaginyl-tRNA(Asn) => L-Aspartyl-tRNA(Asn). L-Asparaginyl-tRNA(Asn) + L-Glutamate + Orthophosphate + ADP <=> L-Aspartyl-tRNA(Asn) + L-Glutamine + ATP + H2O (R04212, EC 6.3.5.6). Catalysed by aspartyl-tRNA(Asn)/glutamyl-tRNA(Gln) amidotransferase subunit A: gatA (FJ695_12775), FJ695_23775; aspartyl-tRNA(Asn)/glutamyl-tRNA(Gln) amidotransferase subunit B: gatB (FJ695_22140); aspartyl-tRNA(Asn)/glutamyl-tRNA(Gln) amidotransferase subunit C: gatC (FJ695_12785).
L-Cysteine => L-Cysteinyl-tRNA(Cys). ATP + L-Cysteine + tRNA(Cys) <=> AMP + Diphosphate + L-Cysteinyl-tRNA(Cys) (R03650, EC 6.1.1.16). Catalysed by cysteinyl-tRNA synthetase: FJ695_20710.
Glutaminyl-tRNA => L-Glutamyl-tRNA(Gln). Glutaminyl-tRNA + L-Glutamate + Orthophosphate + ADP <=> L-Glutamyl-tRNA(Gln) + L-Glutamine + ATP + H2O (R03905, EC 6.3.5.7). Catalysed by aspartyl-tRNA(Asn)/glutamyl-tRNA(Gln) amidotransferase subunit A: gatA, FJ695_23775; aspartyl-tRNA(Asn)/glutamyl-tRNA(Gln) amidotransferase subunit B: gatB; aspartyl-tRNA(Asn)/glutamyl-tRNA(Gln) amidotransferase subunit C: gatC.
Glycine => Glycyl-tRNA(Gly). ATP + Glycine + tRNA(Gly) <=> AMP + Diphosphate + Glycyl-tRNA(Gly) (R03654, EC 6.1.1.14). Catalysed by glycyl-tRNA synthetase alpha chain: FJ695_26025; glycyl-tRNA synthetase beta chain: FJ695_26005.
L-Histidine => L-Histidyl-tRNA(His). ATP + L-Histidine + tRNA(His) <=> AMP + Diphosphate + L-Histidyl-tRNA(His) (R03655, EC 6.1.1.21). Catalysed by histidyl-tRNA synthetase: FJ695_26870.
L-Isoleucine => L-Isoleucyl-tRNA(Ile). ATP + L-Isoleucine + tRNA(Ile) <=> AMP + Diphosphate + L-Isoleucyl-tRNA(Ile) (R03656, EC 6.1.1.5). Catalysed by isoleucyl-tRNA synthetase: FJ695_26725.
L-Leucine => L-Leucyl-tRNA. ATP + L-Leucine + tRNA(Leu) <=> AMP + Diphosphate + L-Leucyl-tRNA (R03657, EC 6.1.1.4). Catalysed by leucyl-tRNA synthetase: FJ695_04170.
L-Lysine => L-Lysyl-tRNA. ATP + L-Lysine + tRNA(Lys) <=> AMP + Diphosphate + L-Lysyl-tRNA (R03658, EC 6.1.1.6). Catalysed by lysyl-tRNA synthetase, class I: FJ695_24795.
L-Methionine => L-Methionyl-tRNA. ATP + L-Methionine + tRNA(Met) <=> AMP + Diphosphate + L-Methionyl-tRNA (R03659, EC 6.1.1.10). Catalysed by methionyl-tRNA synthetase: FJ695_21710.
L-Methionyl-tRNA + 10-Formyltetrahydrofolate <=> Tetrahydrofolate + N-Formylmethionyl-tRNA (R03940, EC 2.1.2.9). Catalysed by methionyl-tRNA formyltransferase: FJ695_00555.
L-Phenylalanine => L-Phenylalanyl-tRNA(Phe). ATP + L-Phenylalanine + tRNA(Phe) <=> AMP + Diphosphate + L-Phenylalanyl-tRNA(Phe) (R03660, EC 6.1.1.20). Catalysed by phenylalanyl-tRNA synthetase alpha chain: pheS (FJ695_00920); phenylalanyl-tRNA synthetase beta chain: FJ695_00930.
L-Proline => L-Prolyl-tRNA(Pro). ATP + L-Proline + tRNA(Pro) <=> AMP + Diphosphate + L-Prolyl-tRNA(Pro) (R03661, EC 6.1.1.15). Catalysed by prolyl-tRNA synthetase: FJ695_16300.
L-Serine => L-Seryl-tRNA(Ser). ATP + L-Serine + tRNA(Ser) <=> AMP + Diphosphate + L-Seryl-tRNA(Ser) (R03662, EC 6.1.1.11). Catalysed by seryl-tRNA synthetase: serS (FJ695_17795).
L-Threonine => L-Threonyl-tRNA(Thr). ATP + L-Threonine + tRNA(Thr) <=> AMP + Diphosphate + L-Threonyl-tRNA(Thr) (R03663, EC 6.1.1.3). Catalysed by threonyl-tRNA synthetase: thrS (FJ695_14810).
L-Tryptophan => L-Tryptophanyl-tRNA(Trp). ATP + L-Tryptophan + tRNA(Trp) <=> AMP + Diphosphate + L-Tryptophanyl-tRNA(Trp) (R03664, EC 6.1.1.2). Catalysed by tryptophanyl-tRNA synthetase: trpS (FJ695_04495).
L-Valine => L-Valyl-tRNA(Val). ATP + L-Valine + tRNA(Val) <=> AMP + Diphosphate + L-Valyl-tRNA(Val) (R03665, EC 6.1.1.9). Catalysed by valyl-tRNA synthetase: FJ695_17635.
L-Aspartate => L-Aspartyl-tRNA(Asp). tRNA(Asp) + L-Aspartate + ATP <=> L-Aspartyl-tRNA(Asp) + Diphosphate + AMP (R05577, EC 6.1.1.12). Catalysed by aspartyl-tRNA synthetase: aspS (FJ695_15650).
L-Glutamate => L-Glutamyl-tRNA(Glu). tRNA(Glu) + L-Glutamate + ATP <=> L-Glutamyl-tRNA(Glu) + Diphosphate + AMP (R05578, EC 6.1.1.17). Catalysed by glutamyl-tRNA synthetase: FJ695_16435, FJ695_20750.
L-Serine => L-Seryl-tRNA(Sec). ATP + L-Serine + tRNA(Sec) <=> AMP + Diphosphate + L-Seryl-tRNA(Sec) (R08218, EC 6.1.1.11). Catalysed by seryl-tRNA synthetase: serS.

Other genes on the map:
FJ695_01445: tRNA-Ala [K14218]
FJ695_02915: tRNA-Ala [K14218]
FJ695_03675: tRNA-Ala [K14218]
FJ695_07025: tRNA-Ala [K14218]
FJ695_00445: tRNA-Arg [K14219]
FJ695_02350: tRNA-Arg [K14219]
FJ695_05730: tRNA-Arg [K14219]
FJ695_17335: tRNA-Arg [K14219]
FJ695_17525: tRNA-Asn [K14220]
FJ695_16185: tRNA-Asp [K14221]
FJ695_16180: tRNA-Asp [K14221]
FJ695_17605: tRNA-Cys [K14222]
FJ695_23205: tRNA-Gln [K14223]
FJ695_18445: tRNA-Gln [K14223]
FJ695_07765: tRNA-Glu [K14224]
FJ695_17270: tRNA-Glu [K14224]
FJ695_04815: tRNA-Gly [K14225]
FJ695_24885: tRNA-Gly [K14225]
FJ695_14940: tRNA-Gly [K14225]
FJ695_27110: tRNA-His [K14226]
FJ695_07020: tRNA-Ile [K14227]
FJ695_02920: tRNA-Ile [K14227]
FJ695_03680: tRNA-Ile [K14227]
FJ695_05895: tRNA-Leu [K14228]
FJ695_15330: tRNA-Leu [K14228]
FJ695_15920: tRNA-Leu [K14228]
FJ695_01130: tRNA-Leu [K14228]
FJ695_14660: tRNA-Leu [K14228]
FJ695_12905: tRNA-Lys [K14229]
FJ695_19075: tRNA-Lys [K14229]
FJ695_03660: tRNA-Met [K14230]
FJ695_07040: tRNA-Met [K14230]
FJ695_02900: tRNA-Met [K14230]
FJ695_12195: tRNA-Met [K14230]
FJ695_11310: tRNA-Met [K14230]
FJ695_24335: tRNA-Phe [K14231]
FJ695_17310: tRNA-Pro [K14232]
FJ695_23210: tRNA-Pro [K14232]
FJ695_21120: tRNA-Pro [K14232]
FJ695_00970: tRNA-Ser [K14233]
FJ695_01255: tRNA-Ser [K14233]
FJ695_18000: tRNA-Ser [K14233]
FJ695_21965: tRNA-Ser [K14233]
FJ695_24415: tRNA-Thr [K14234]
FJ695_14895: tRNA-Thr [K14234]
FJ695_06685: tRNA-Thr [K14234]
FJ695_14950: tRNA-Trp [K14235]
FJ695_14935: tRNA-Tyr [K14236]
FJ695_07335: tRNA-Val [K14237]
FJ695_16075: tRNA-Val [K14237]
